One subsystem of AGORA2 Bacillus wiedmannii BAG2X1 2, a genome-scale metabolic model of Bacillus wiedmannii BAG2X1 2, version 2.01: 4 reactions and 4 genes.

- GTP + H2O → 7,8-dihydroneopterin 3-triphosphate(4-) + Formate + H+ in the cytosol. GTP Cyclohydrolase I (EC 3.5.4.16), encoded by 1053180.3.4342_1.peg. Rhea 17476; KEGG R00424; MetaNetX MNXR100453.
- 4a-hydroxytetrahydrobiopterin → 6,7-dihydrobiopterin + H2O in the cytosol. Tetrahydrobiopterin-4A-Carbinolamine Dehydratase, encoded by Bacillus_wiedmannii_BAG2X1_2__.RAST.CDS.1227. MetaNetX MNXR104802.
- 6,7-dihydrobiopterin + H+ + NADH → NAD+ + 5,6,7,8-tetrahydrobiopterin in the cytosol. 6, 7-Dihydropteridine Reductase (EC 1.5.1.34), encoded by Bacillus_wiedmannii_BAG2X1_2__.RAST.CDS.2725 or Bacillus_wiedmannii_BAG2X1_2__.RAST.CDS.2353. MetaNetX MNXR97436.
- 6,7-dihydrobiopterin + H+ + NADPH → NADP+ + 5,6,7,8-tetrahydrobiopterin in the cytosol. NADPH:6, 7-Dihydropteridine Oxidoreductase Ec:1.5.1.34, encoded by Bacillus_wiedmannii_BAG2X1_2__.RAST.CDS.2353 or Bacillus_wiedmannii_BAG2X1_2__.RAST.CDS.2725. MetaNetX MNXR105334.

Subsystem: Tetrahydrobiopterin metabolism